One subsystem of AGORA2 Acinetobacter baumannii ATCC 17978, a genome-scale metabolic model of Acinetobacter baumannii ATCC 17978, version 2.01: 10 reactions and 9 genes.

1. 4-amino-5-hydroxymethyl-2-methylpyrimidine synthetase
   5-amino-1-(5-phospho-D-ribosyl)imidazole + H2O => 4-Amino-5-hydroxymethyl-2-methylpyrimidine + glycolaldehyde + 0.5 O2 + phosphate  (cytosol)
   Genes: Acinetobacter_baumannii_ATCC_17978__.RAST.CDS.1687

2. hydroxymethylpyrimidine kinase (ATP), EC 2.7.1.49
   4-Amino-5-hydroxymethyl-2-methylpyrimidine + ATP => 4-Amino-2-methyl-5-phosphomethylpyrimidine + ADP + H+  (cytosol)
   Genes: Acinetobacter_baumannii_ATCC_17978__.RAST.CDS.2193

3. phosphomethylpyrimidine kinase, EC 2.7.4.7
   4-Amino-2-methyl-5-phosphomethylpyrimidine + ATP => 2-Methyl-4-amino-5-hydroxymethylpyrimidine diphosphate + ADP  (cytosol)
   Genes: Acinetobacter_baumannii_ATCC_17978__.RAST.CDS.2193

4. thiamine-phosphate diphosphorylase, EC 2.5.1.3
   2-Methyl-4-amino-5-hydroxymethylpyrimidine diphosphate + 4-Methyl-5-(2-phosphoethyl)-thiazole + H+ => Diphosphate + Thiamin monophosphate  (cytosol)
   Genes: Acinetobacter_baumannii_ATCC_17978__.RAST.CDS.242

5. thiamine-phosphate kinase, EC 2.7.4.16
   ATP + Thiamin monophosphate => ADP + Thiamine diphosphate  (cytosol)
   Genes: Acinetobacter_baumannii_ATCC_17978__.RAST.CDS.1517

6. 4-amino-2-methyl-5-phosphomethylpyrimidine synthetase
   5-amino-1-(5-phospho-D-ribosyl)imidazole + H2O + NAD+ => 4-Amino-2-methyl-5-phosphomethylpyrimidine + 2 Formate + 3 H+ + NADH  (cytosol)

7. Glycine oxidase, EC 1.4.3.19
   Glycine + O2 => Hydrogen peroxide + Iminoglycine  (cytosol)
   Genes: Acinetobacter_baumannii_ATCC_17978__.RAST.CDS.2269

8. Glycine oxidase, EC 1.4.3.19, 1.4.3.3
   Glycine + H2O + O2 => glyoxylate + Hydrogen peroxide + Ammonium  (cytosol)
   Genes: Acinetobacter_baumannii_ATCC_17978__.RAST.CDS.2269

9. hydroxyethylthiazole kinase, EC 2.7.1.50
   4-Methyl-5-(2-hydroxyethyl)-thiazole + ATP => 4-Methyl-5-(2-phosphoethyl)-thiazole + ADP + H+  (cytosol)
   Genes: Acinetobacter_baumannii_ATCC_17978__.RAST.CDS.3606

10. thiazole phosphate synthesis
   ATP + L-cysteine + 1-deoxy-D-xylulose 5-phosphate + L-tyrosine => 4-Hydroxy-benzyl alcohol + 4-Methyl-5-(2-phosphoethyl)-thiazole + L-alanine + AMP + CO2 + H2O + H+ + Diphosphate  (cytosol)
   Genes: Acinetobacter_baumannii_ATCC_17978__.RAST.CDS.43 and unknown genes and Acinetobacter_baumannii_ATCC_17978__.RAST.CDS.42 and unknown gene and Acinetobacter_baumannii_ATCC_17978__.RAST.CDS.2835

Subsystem: Thiamine metabolism